Amino sugar and nucleotide sugar metabolism in an organism or community that the file does not name
Subsystem of XR_LR (itsamit/BovineGut), a genome-scale metabolic model of an organism or community that the file does not name. It holds 27 reactions and 29 genes.
The model file names no subsystems; reactions are grouped by the subsystem or pathway that their identifiers have in BiGG, VMH, KEGG or MetaCyc, so a group may be only a fragment of its pathway.

- CDPparatose <=> CDPtyvelose in the c0lr. CDP-3,6-dideoxy-D-glucose 2-epimerase (EC 5.1.3.10), encoded by fig|6666666.1104740.peg.2025.
- N-Acetyl-D-glucosamine 6-phosphate + H2O <=> Acetate + D-Glucosamine phosphate in the c0lr. N-Acetyl-D-glucosamine-6-phosphate amidohydrolase (EC 3.5.1.25), encoded by fig|6666666.1104740.peg.483.
- H2O + D-Glucosamine phosphate => NH3 + D-fructose-6-phosphate in the c0lr. D glucosamine 6 phosphate aminohydrolase ketol isomerizing (EC 3.5.99.6), encoded by fig|6666666.1104740.peg.1533. Closed in the default model.
- D-Glucosamine1-phosphate <=> D-Glucosamine phosphate in the c0lr. D-Glucosamine 1-phosphate 1,6-phosphomutase (EC 5.4.2.10), encoded by fig|6666666.1104740.peg.989 or fig|6666666.1104740.peg.2071.
- alpha-D-Xylose 1-phosphate + UTP <=> UDP-xylose + PPi + H+ in the c0lr. UTP:alpha-D-xylose-1-phosphate uridylyltransferase (EC 2.7.7.11), encoded by fig|6666666.1104740.peg.1672 or fig|6666666.1104740.peg.1673.
- UDP-MurNAc + NADP <=> UDP-N-acetylglucosamine enolpyruvate + NADPH + H+ in the c0lr. UDP-N-acetylmuramate:NADP+ oxidoreductase (EC 1.1.1.158, 1.3.1.98), encoded by fig|6666666.1104740.peg.2021.
- UDP-N-acetylglucosamine + Phosphoenolpyruvate <=> Phosphate + UDP-N-acetylglucosamine enolpyruvate in the c0lr. Phosphoenolpyruvate UDP N acetyl D glucosamine 1 carboxyvinyl transferase (EC 2.5.1.7), encoded by fig|6666666.1104740.peg.1210 or fig|6666666.1104740.peg.248.
- D-Glucosamine1-phosphate + Acetyl-CoA => N-Acetyl-D-glucosamine1-phosphate + CoA + H+ in the c0lr. Acetyl-CoA:D-glucosamine-1-phosphate N-acetyltransferase (EC 2.3.1.157), encoded by (fig|6666666.1104740.peg.2125) and (fig|6666666.1104740.peg.2125).
- UTP + N-Acetyl-D-glucosamine1-phosphate <=> PPi + UDP-N-acetylglucosamine in the c0lr. UTP:N-acetyl-alpha-D-glucosamine-1-phosphate uridylyltransferase (EC 2.7.7.23), encoded by ((fig|6666666.1104740.peg.2125) and (fig|6666666.1104740.peg.2125)) or fig|6666666.1104740.peg.982.
- H2O + UDP-N-acetylglucosamine => N-Acetyl-D-mannosamine + UDP in the c0lr. UDP-N-acetyl-D-glucosamine 2-epimerase (EC 3.2.1.183, 5.1.3.14), encoded by fig|6666666.1104740.peg.2025.
- ATP + N-Acetyl-D-mannosamine <=> N-Acetylmannosamine 6-phosphate + ADP + H+ in the c0lr. ATP:N-acyl-D-mannosamine 6-phosphotransferase (EC 2.7.1.60), encoded by fig|6666666.1104740.peg.376.
- UDP-N-acetylglucosamine <=> UDP-N-acetyl-D-galactosamine in the c0lr. UDP-N-acetyl-D-glucosamine 4-epimerase (EC 5.1.3.2, 5.1.3.7), encoded by fig|6666666.1104740.peg.4.
- UDP-N-acetylglucosamine <=> UDP-N-acetyl-D-mannosamine in the c0lr. UDP-N-acetyl-D-glucosamine 2-epimerase (EC 5.1.3.14), encoded by fig|6666666.1104740.peg.2025.
- ATP + D-Galacturonate <=> D-Galacturonate 1-phosphate + ADP + H+ in the c0lr. ATP:D-galacturonate 1-phosphotransferase (EC 2.7.1.44), encoded by fig|6666666.1104740.peg.850.
- L-Arabinose + ATP <=> beta-L-Arabinose 1-phosphate + ADP + H+ in the c0pr. ATP:L-arabinose 1-phosphotransferase (EC 2.7.1.46), encoded by fig|6666666.670881.peg.1543.
- CDPparatose <=> CDPtyvelose in the c0pr. CDP-3,6-dideoxy-D-glucose 2-epimerase (EC 5.1.3.10), encoded by fig|6666666.670881.peg.1440.
- UDP-glucose <=> UDP-4-oxo-6-deoxy-D-glucose + H2O in the c0pr. UDP glucose 4 6 hydro lyase UDP 4 dehydro 6 deoxy D glucose forming (EC 4.2.1.76), encoded by fig|6666666.670881.peg.763.
- UDP-MurNAc + NADP <=> UDP-N-acetylglucosamine enolpyruvate + NADPH + H+ in the c0pr. UDP-N-acetylmuramate:NADP+ oxidoreductase (EC 1.1.1.158, 1.3.1.98), encoded by fig|6666666.670881.peg.599.
- UDP-N-acetylglucosamine + Phosphoenolpyruvate <=> Phosphate + UDP-N-acetylglucosamine enolpyruvate in the c0pr. Phosphoenolpyruvate UDP N acetyl D glucosamine 1 carboxyvinyl transferase (EC 2.5.1.7), encoded by fig|6666666.670881.peg.3065.
- ATP + D-Galacturonate <=> D-Galacturonate 1-phosphate + ADP + H+ in the c0pr. ATP:D-galacturonate 1-phosphotransferase (EC 2.7.1.44), encoded by fig|6666666.670881.peg.1412.
- D-Glucosamine1-phosphate <=> D-Glucosamine phosphate in the c0pr. D-Glucosamine 1-phosphate 1,6-phosphomutase (EC 5.4.2.10), encoded by fig|6666666.670881.peg.1026 or fig|6666666.670881.peg.304.
- H2O + D-Glucosamine phosphate => NH3 + D-fructose-6-phosphate in the c0pr. D glucosamine 6 phosphate aminohydrolase ketol isomerizing (EC 3.5.99.6), encoded by fig|6666666.670881.peg.1221 or fig|6666666.670881.peg.114.
- D-Glucosamine1-phosphate + Acetyl-CoA => N-Acetyl-D-glucosamine1-phosphate + CoA + H+ in the c0pr. Acetyl-CoA:D-glucosamine-1-phosphate N-acetyltransferase (EC 2.3.1.157), encoded by unknown gene.
- N-Acetyl-D-glucosamine1-phosphate + UTP => PPi + UDP-N-acetylglucosamine in the c0pr. UTP:N-acetyl-alpha-D-glucosamine-1-phosphate uridylyltransferase (EC 2.7.7.23), encoded by unknown gene.
- H2O + UDP-N-acetylglucosamine => N-Acetyl-D-mannosamine + UDP in the c0pr. UDP-N-acetyl-D-glucosamine 2-epimerase (EC 3.2.1.183, 5.1.3.14), encoded by fig|6666666.670881.peg.1440.
- UDP-N-acetylglucosamine <=> UDP-N-acetyl-D-galactosamine in the c0pr. UDP-N-acetyl-D-glucosamine 4-epimerase (EC 5.1.3.2, 5.1.3.7), encoded by fig|6666666.670881.peg.882 or fig|6666666.670881.peg.457 or fig|6666666.670881.peg.1850 or fig|6666666.670881.peg.459.
- UDP-N-acetylglucosamine <=> UDP-N-acetyl-D-mannosamine in the c0pr. UDP-N-acetyl-D-glucosamine 2-epimerase (EC 5.1.3.14), encoded by fig|6666666.670881.peg.1440.

Genes: fig|6666666.1104740.peg.2025, fig|6666666.1104740.peg.4, fig|6666666.1104740.peg.483, fig|6666666.1104740.peg.1672, fig|6666666.1104740.peg.1673, fig|6666666.1104740.peg.376, fig|6666666.1104740.peg.1533, fig|6666666.1104740.peg.2021, fig|6666666.1104740.peg.1210, fig|6666666.1104740.peg.248, fig|6666666.1104740.peg.2125, fig|6666666.1104740.peg.850, fig|6666666.1104740.peg.989, fig|6666666.1104740.peg.2071, fig|6666666.1104740.peg.982, fig|6666666.670881.peg.1543, fig|6666666.670881.peg.1440, fig|6666666.670881.peg.882, fig|6666666.670881.peg.457, fig|6666666.670881.peg.1850, fig|6666666.670881.peg.459, fig|6666666.670881.peg.1221, fig|6666666.670881.peg.114, fig|6666666.670881.peg.763, fig|6666666.670881.peg.599, fig|6666666.670881.peg.3065, fig|6666666.670881.peg.1412, fig|6666666.670881.peg.1026, fig|6666666.670881.peg.304